One subsystem of unknown_taxon_SEED_model (freiburgermsu/CommScores), a genome-scale metabolic model of an organism or community that the file does not name: 20 reactions and 32 genes.
The model file names no subsystems; reactions are grouped by the subsystem or pathway that their identifiers have in BiGG, VMH, KEGG or MetaCyc, so a group may be only a fragment of its pathway.

1. 5 6 7 8 tetrahydrobiopterin NAD plus oxidoreductase, EC 1.5.1.34, 1.6.99.7
   NADH + H+ + Dihydrobiopterin <=> NAD + Tetrahydrobiopterin  (cytosol)
   Genes: SF1_S9_assembly.RAST.CDS.605

2. 5 6 7 8 tetrahydrobiopterin NADP plus oxidoreductase, EC 1.5.1.34
   NADPH + H+ + Dihydrobiopterin <=> NADP + Tetrahydrobiopterin  (cytosol)
   Genes: SF1_S9_assembly.RAST.CDS.605

3. chorismate:L-glutamine aminotransferase, EC 2.6.1.85
   L-Glutamine + Chorismate <=> L-Glutamate + ADC  (cytosol)
   Genes: (SF1_S9_assembly.RAST.CDS.3279 or SF1_S9_assembly.RAST.CDS.3279_mRNA) and (SF1_S9_assembly.RAST.CDS.2880 or SF1_S9_assembly.RAST.CDS.2880_mRNA)

4. 7,8-dihydropteroate:L-glutamate ligase (ADP-forming), EC 6.3.2.12, 6.3.2.17
   ATP + L-Glutamate + Dihydropteroate => ADP + Phosphate + H+ + Dihydrofolate  (cytosol)
   Genes: SF1_S9_assembly.RAST.CDS.2091 and SF1_S9_assembly.RAST.CDS.2091

5. Tetrahydrofolate:L-glutamate gamma-ligase (ADP-forming), EC 6.3.2.17
   ATP + L-Glutamate + Tetrahydrofolate => ADP + Phosphate + H+ + THF-L-glutamate  (cytosol)
   Genes: SF1_S9_assembly.RAST.CDS.2091

6. 4-amino-4-deoxychorismate pyruvate-lyase, EC 4.1.3.38
   ADC => Pyruvate + H+ + ABEE  (cytosol)
   Genes: SF1_S9_assembly.RAST.CDS.532 or SF1_S9_assembly.RAST.CDS.532_mRNA

7. 2 amino 4 hydroxy 6 hydroxymethyl 7 8 dihydropteridine diphosphate 4 aminobenzoate 2 amino 4 hydroxydihydropteridine 6 methenyltransferase, EC 2.5.1.15
   ABEE + 2-Amino-4-hydroxy-6-hydroxymethyl-7-8-dihydropteridinediphosphate => PPi + H+ + Dihydropteroate  (cytosol)
   Genes: (SF1_S9_assembly.RAST.CDS.4694 or SF1_S9_assembly.RAST.CDS.4694_mRNA) or (SF1_S9_assembly.RAST.CDS.1294 or SF1_S9_assembly.RAST.CDS.1294_mRNA)

8. 2 amino 4 hydroxy 6 hydroxymethyl 7 8 dihydropteridine 4 aminobenzoate 2 amino 4 hydroxydihydropteridine 6 methenyltransferase, EC 2.5.1.15
   ABEE + 6-hydroxymethyl dihydropterin <=> H2O + Dihydropteroate  (cytosol)
   Genes: (SF1_S9_assembly.RAST.CDS.4694 or SF1_S9_assembly.RAST.CDS.4694_mRNA) or (SF1_S9_assembly.RAST.CDS.1294 or SF1_S9_assembly.RAST.CDS.1294_mRNA)

9. GTP 8 9 hydrolase, EC 3.5.4.16
   H2O + GTP => Formamidopyrimidine nucleoside triphosphate  (cytosol)
   Genes: SF1_S9_assembly.RAST.CDS.131

10. formamidopyrimidine nucleoside triphosphate amidohydrolase, EC 3.5.4.16
   H2O + Formamidopyrimidine nucleoside triphosphate <=> Formate + H+ + 2,5-Diaminopyrimidine nucleoside triphosphate  (cytosol)
   Genes: SF1_S9_assembly.RAST.CDS.131

11. 2 5 Diaminopyrimidine nucleoside triphosphate mutase, EC 3.5.4.16
   2,5-Diaminopyrimidine nucleoside triphosphate <=> 2,5-Diamino-6-(5'-triphosphoryl-3',4'-trihydroxy-2'-oxopentyl)- amino-4-oxopyrimidine  (cytosol)
   Genes: SF1_S9_assembly.RAST.CDS.131 or (SF1_S9_assembly.RAST.CDS.1160 or SF1_S9_assembly.RAST.CDS.1160_mRNA or SF1_S9_assembly.RAST.CDS.2652 or SF1_S9_assembly.RAST.CDS.2652_mRNA)

12. 2 Amino 4 hydroxy 6 erythro 1 2 3 trihydroxypropyl dihydropteridine triphosphate hydrolase, EC 3.5.4.16
   2,5-Diamino-6-(5'-triphosphoryl-3',4'-trihydroxy-2'-oxopentyl)- amino-4-oxopyrimidine => H2O + 7,8-Dihydroneopterin 3'-triphosphate  (cytosol)
   Genes: SF1_S9_assembly.RAST.CDS.131 or SF1_S9_assembly.RAST.CDS.5299

13. Dihydroneopterin triphosphate pyrophosphatase, EC 3.6.1.-, 3.6.1.67
   H2O + 7,8-Dihydroneopterin 3'-triphosphate => PPi + 2 H+ + Dihydroneopterin phosphate  (cytosol)
   Genes: SF1_S9_assembly.RAST.CDS.1904 or SF1_S9_assembly.RAST.CDS.1904_mRNA

14. 2 Amino 4 hydroxy 6 erythro 1 2 3 trihydroxypropyl dihydropteridine triphosphate phosphohydrolase alkaline optimum, EC 3.1.3.1
   3 H2O + 7,8-Dihydroneopterin 3'-triphosphate => 3 Phosphate + 3 H+ + Dihydroneopterin  (cytosol)
   Genes: SF1_S9_assembly.RAST.CDS.107 or SF1_S9_assembly.RAST.CDS.107_mRNA

15. 2 amino 4 hydroxy 6 D erythro 1 2 3 trihydroxypropyl 7 8 dihydropteridine glycolaldehyde lyase, EC 4.1.2.25
   Dihydroneopterin <=> Glycolaldehyde + 6-hydroxymethyl dihydropterin  (cytosol)
   Genes: SF1_S9_assembly.RAST.CDS.1069 or SF1_S9_assembly.RAST.CDS.1069_mRNA

16. ATP 2 amino 4 hydroxy 6 hydroxymethyl 7 8 dihydropteridine 6 pyrophosphotransferase, EC 2.7.6.3
   ATP + 6-hydroxymethyl dihydropterin => AMP + H+ + 2-Amino-4-hydroxy-6-hydroxymethyl-7-8-dihydropteridinediphosphate  (cytosol)
   Genes: SF1_S9_assembly.RAST.CDS.1294 or SF1_S9_assembly.RAST.CDS.1294_mRNA

17. 7 8 dihydroneopterin 3 triphosphate acetaldehyde lyase 6 carboxy 5 6 7 8 tetrahydropterin and triphosphate forming, EC 4.1.2.50
   H2O + 7,8-Dihydroneopterin 3'-triphosphate <=> H+ + Acetaldehyde + Triphosphate + 2-amino-4-oxo-3,4,5,6,7,8-hexahydropteridine-6-carboxylate  (cytosol)
   Genes: SF1_S9_assembly.RAST.CDS.2211 or SF1_S9_assembly.RAST.CDS.2211_mRNA

18. 6-carboxy-5,6,7,8-tetrahydropterin ammonia-lyase, EC 4.3.99.3
   H+ + 2-amino-4-oxo-3,4,5,6,7,8-hexahydropteridine-6-carboxylate => NH3 + 2-amino-4-oxo-4,7-dihydro-3H-pyrrolo[2,3-d]pyrimidine-5-carboxylate  (cytosol)
   Genes: SF1_S9_assembly.RAST.CDS.2212 or SF1_S9_assembly.RAST.CDS.2212_mRNA

19. 7-carboxy-7-carbaguanine:ammonia ligase (ADP-forming), EC 6.3.4.20
   ATP + NH3 + 2-amino-4-oxo-4,7-dihydro-3H-pyrrolo[2,3-d]pyrimidine-5-carboxylate => H2O + ADP + Phosphate + H+ + 7-Cyano-7-deazaguanine  (cytosol)
   Genes: SF1_S9_assembly.RAST.CDS.2665 or SF1_S9_assembly.RAST.CDS.2665_mRNA

20. 7 aminomethyl 7 carbaguanine NADP plus oxidoreductase, EC 1.7.1.13
   2 NADP + Base Q <=> 2 NADPH + 3 H+ + 7-Cyano-7-deazaguanine  (cytosol)
   Genes: SF1_S9_assembly.RAST.CDS.5232 or SF1_S9_assembly.RAST.CDS.5232_mRNA

Subsystem: Folate biosynthesis